One subsystem of halo_metacycmodel_80 (Halo-GEM), a genome-scale metabolic model of an organism that the file does not name: 3 reactions and 3 genes.

reaction | equation | compartment | EC | gene rule | PMID
cysteine desulfurase;L-cysteine:[protein cysteine] sulfurtransferase | L-cysteine + -Cys- => L-alanine + C15812 | system | - | g2613 | -
1-deoxy-D-xylulose-5-phosphate synthase;1-deoxy-D-xylulose 5-phosphate synthase;1-deoxyxylulose-5-phosphate synthase | D-glyceraldehyde 3-phosphate + H+ + pyruvate => CO2 + 1-deoxy-D-xylulose 5-phosphate | system | 2.2.1.7 | g1736 | -
glycine oxidase | glycine + oxygen => 2-iminoacetate + hydrogen peroxide + H+ | system | - | g1293 | 11744710, 9827558

Subsystem: thiazole biosynthesis II (aerobic bacteria)